Alanine and Aspartate Metabolism in an organism or community that the file does not name
Subsystem of GCF_902652195.1 (pascalaldo/bigg_models_data), a genome-scale metabolic model of an organism or community that the file does not name. It holds 9 reactions and 15 genes.
The model file names no subsystems; reactions are grouped by the subsystem or pathway that their identifiers have in BiGG, VMH, KEGG or MetaCyc, so a group may be only a fragment of its pathway.

- L-Alanine ⇌ D-Alanine in the cytosol. Alanine racemase (EC 5.1.1.1), encoded by CLOINNGCF_902652195_01650 or CLOINNGCF_902652195_14755 or CLOINNGCF_902652195_19685.
- 2-Oxoglutarate + L-Alanine ⇌ L-Glutamate + Pyruvate in the cytosol. L-alanine transaminase (EC 2.6.1.2), encoded by CLOINNGCF_902652195_03315 or CLOINNGCF_902652195_10440.
- 2-Oxoglutarate + L-Aspartate ⇌ L-Glutamate + Oxaloacetate in the cytosol. Aspartate transaminase (EC 2.6.1.1), encoded by CLOINNGCF_902652195_01820 or CLOINNGCF_902652195_13100.
- L-Alanine + Oxaloacetate ⇌ L-Aspartate + Pyruvate in the cytosol. E L-alanine-alpha-keto acid aminotransferase (EC 2.6.1.12), encoded by CLOINNGCF_902652195_07470.
- L-Aspartate + ATP + L-Glutamine + H2O → AMP + L-Asparagine + L-Glutamate + H+ + Diphosphate in the cytosol. Asparagine synthase (glutamine-hydrolysing) (EC 6.3.5.4), encoded by CLOINNGCF_902652195_09240 or CLOINNGCF_902652195_11970 or CLOINNGCF_902652195_12705.
- L-Asparagine + H2O → L-Aspartate + Ammonium in the cytosol. L-asparaginase (EC 3.5.1.1, 3.5.1.38, 3.5.5.4), encoded by CLOINNGCF_902652195_07200 or CLOINNGCF_902652195_11970.
- L-Aspartate + ATP + Ammonium → AMP + L-Asparagine + H+ + Diphosphate in the cytosol. Asparagine synthetase (EC 6.3.1.1, 6.3.5.4), encoded by CLOINNGCF_902652195_08480.
- D-Aspartate ⇌ L-Aspartate in the cytosol. Aspartate racemase (EC 5.1.1.13), encoded by CLOINNGCF_902652195_00745.
- L-Aspartate → Fumarate + Ammonium in the cytosol. L-aspartase (EC 4.3.1.1), encoded by CLOINNGCF_902652195_12760.